Amino Acid Metabolism in Methanosarcina acetivorans C2A
Subsystem of M_acetivorans_iMB745 (ankueken/concordant_complexes), a genome-scale metabolic model of Methanosarcina acetivorans C2A. It holds 6 reactions and 9 genes.
The model file names no subsystems; reactions are grouped by the subsystem or pathway that their identifiers have in BiGG, VMH, KEGG or MetaCyc, so a group may be only a fragment of its pathway.

- O-Acetyl-L-serine + Reduced thioredoxin + Thiosulfate -> Acetate + cys-L + H+ + Sulfite + Oxidized thioredoxin in the cytoplasm. O3-Acetyl-L-serine acetate-lyase (adding hydrogen sulfide), encoded by MA_RS14210 or cysK.
- Acetyl-CoA + 2-Oxoglutarate + H2O -> CoA + H+ + 2 Hydroxybutane 1 2 4 tricarboxylate in the cytoplasm. Homocitrate synthase, encoded by MA_RS17445.
- S-Adenosyl-L-homocysteine + H+ + 5 Methyltetrahydropteroyltri L glutamate -> S-Adenosyl-L-methionine + Tetrahydropteroyltri L glutamate in the cytoplasm. 5-methyltetrahydropteroyltriglutamate methyltransferase, encoded by MA_RS00270 or MA_RS00275 or MA_RS18535.
- N2-Acetyl-L-ornithine + glu-L <-> N-Acetyl-L-glutamate + Ornithine in the cytoplasm. Ornithine transacetylase (EC 2.3.1.35), encoded by argJ.
- 4-Hydroxyphenylacetate + ATP + CoA -> AMP + 4 Hydroxyphenylacetyl CoA C29H42N7O18P3S + Diphosphate in the cytoplasm. Phenylacetate-CoA ligase (hydroxyphenylacetate) (EC 6.2.1.-), encoded by MA_RS11640 or MA_RS20100.
- ATP + CoA + Indole 3 acetate -> AMP + S-2-(indol-3-yl)acetyl-CoA + Diphosphate in the cytoplasm. Phenylacetate-CoA ligase (indoleacetate), encoded by MA_RS11640 or MA_RS20100.

Genes: MA_RS14210, cysK, MA_RS17445, MA_RS00270, MA_RS00275, MA_RS18535, argJ, MA_RS11640, MA_RS20100